Pathway: One carbon pool by folate - Pseudomonas sp. ML2-2023-3
KEGG pathway psml00670
Organism: Pseudomonas sp. ML2-2023-3 (Prokaryotes > Bacteria > other Gammaproteobacteria > Pseudomonas)
Genes are placed on KEGG's reference pathway by orthology. The organism may not use every step.
Only part of this genome's gene assignments is listed here.
Class: Metabolism > Metabolism of cofactors and vitamins

[Betaine biosynthesis, choline => betaine (module M00555, complete in this genome)]
1) Choline => Betaine aldehyde. Choline + Acceptor <=> Betaine aldehyde + Reduced acceptor (R01025, EC 1.1.99.1). Catalysed by choline dehydrogenase: betA (V6P94_04765).
2) Betaine aldehyde => Betaine. Betaine aldehyde + NAD+ + H2O <=> Betaine + NADH + 2 H+ (R02565, EC 1.2.1.8). Catalysed by betaine-aldehyde dehydrogenase: betB (V6P94_04770). Alternatively: Betaine aldehyde + NADP+ + H2O <=> Betaine + NADPH + 2 H+ (R02566, EC 1.2.1.8). Catalysed by betaine-aldehyde dehydrogenase: betB.

[C1-unit interconversion, prokaryotes (module M00140, partly present)]
1) Tetrahydrofolate <=> 5,10-Methylenetetrahydrofolate. 5,10-Methylenetetrahydrofolate + Glycine + H2O <=> Tetrahydrofolate + L-Serine (R00945, EC 2.1.2.1). Catalysed by glycine hydroxymethyltransferase: glyA (V6P94_04960), glyA (V6P94_06805), glyA (V6P94_12295).
2) 5,10-Methylenetetrahydrofolate <=> 5,10-Methenyltetrahydrofolate. 5,10-Methylenetetrahydrofolate + NADP+ <=> 5,10-Methenyltetrahydrofolate + NADPH (R01220, EC 1.5.1.5). Catalysed by methylenetetrahydrofolate dehydrogenase (NADP+) / methenyltetrahydrofolate cyclohydrolase: folD (V6P94_20755).
3) 5,10-Methenyltetrahydrofolate <=> 10-Formyltetrahydrofolate. 5,10-Methenyltetrahydrofolate + H2O <=> 10-Formyltetrahydrofolate + H+ (R01655, EC 3.5.4.9). Catalysed by methylenetetrahydrofolate dehydrogenase (NADP+) / methenyltetrahydrofolate cyclohydrolase: folD.
4) 10-Formyltetrahydrofolate <=> Tetrahydrofolate. Reaction R00943.

[Methionine degradation (module M00035, partly present)]
1) L-Methionine => S-Adenosyl-L-methionine. Orthophosphate + Diphosphate + S-Adenosyl-L-methionine <=> ATP + L-Methionine + H2O (R00177, EC 2.5.1.6). Catalysed by S-adenosylmethionine synthetase: metK (V6P94_04680).
2) S-Adenosyl-L-methionine => S-Adenosyl-L-homocysteine. S-Adenosyl-L-methionine + DNA cytosine <=> S-Adenosyl-L-homocysteine + 5-Methylcytosine in DNA (R04858, EC 2.1.1.37). Catalysed by DNA (cytosine-5)-methyltransferase 1: V6P94_05230.
3) S-Adenosyl-L-homocysteine => L-Homocysteine. S-Adenosyl-L-homocysteine + H2O <=> Adenosine + L-Homocysteine (R00192, EC 3.13.2.1). Catalysed by adenosylhomocysteinase: ahcY (V6P94_04585).
4) L-Serine + L-Homocysteine => L-Cystathionine. Reaction R01290.

[Further reactions]
- 5-Methyltetrahydrofolate <=> Tetrahydrofolate. 5-Methyltetrahydrofolate + L-Homocysteine <=> Tetrahydrofolate + L-Methionine (R00946, EC 2.1.1.13). Catalysed by 5-methyltetrahydrofolate--homocysteine methyltransferase: metH (V6P94_14285).
- Tetrahydrofolate <=> 5,10-Methylenetetrahydrofolate. [Protein]-S8-aminomethyldihydrolipoyllysine + Tetrahydrofolate <=> Dihydrolipoylprotein + 5,10-Methylenetetrahydrofolate + Ammonia (R04125, EC 2.1.2.10). Catalysed by glycine cleavage system T protein (aminomethyltransferase): gcvT (V6P94_02225), gcvT (V6P94_12305), gcvT (V6P94_21845).
- Dihydrofolate <=> Tetrahydrofolate. Tetrahydrofolate + NAD+ <=> Dihydrofolate + NADH + H+ (R00936, EC 1.5.1.3). Catalysed by dihydromonapterin reductase / dihydrofolate reductase: folM (V6P94_22980).
- Dihydrofolate <=> Tetrahydrofolate. Tetrahydrofolate + NADP+ <=> Dihydrofolate + NADPH + H+ (R00939, EC 1.5.1.3). Catalysed by dihydromonapterin reductase / dihydrofolate reductase: folM.
- 5,10-Methylenetetrahydrofolate => 5-Methyltetrahydrofolate. 5-Methyltetrahydrofolate + NAD+ <=> 5,10-Methylenetetrahydrofolate + NADH + H+ (R07168, EC 1.5.1.54). Catalysed by methylenetetrahydrofolate reductase (NADH): metF (V6P94_04590).
- 5,10-Methenyltetrahydrofolate => Folinic acid. Folinic acid <=> 5,10-Methenyltetrahydrofolate + H2O (R02300, EC 2.1.2.10). Catalysed by glycine cleavage system T protein (aminomethyltransferase): gcvT.
- 5,10-Methenyltetrahydrofolate => Tetrahydrofolate. 5'-Phosphoribosylglycinamide + 5,10-Methenyltetrahydrofolate + H2O <=> 5'-Phosphoribosyl-N-formylglycinamide + Tetrahydrofolate (R04326, EC 2.1.2.2). Catalysed by phosphoribosylglycinamide formyltransferase 1: purN (V6P94_09155).
- 10-Formyltetrahydrofolate => Tetrahydrofolate. 10-Formyltetrahydrofolate + H2O <=> Formate + Tetrahydrofolate (R00944, EC 3.5.1.10). Catalysed by formyltetrahydrofolate deformylase: purU (V6P94_04985), purU (V6P94_21080).
- 10-Formyltetrahydrofolate <=> Tetrahydrofolate. 10-Formyltetrahydrofolate + 5'-Phosphoribosylglycinamide <=> Tetrahydrofolate + 5'-Phosphoribosyl-N-formylglycinamide (R04325, EC 2.1.2.2). Catalysed by phosphoribosylglycinamide formyltransferase 1: purN.
- 10-Formyltetrahydrofolate <=> Tetrahydrofolate. 10-Formyltetrahydrofolate + 1-(5'-Phosphoribosyl)-5-amino-4-imidazolecarboxamide <=> Tetrahydrofolate + 1-(5'-Phosphoribosyl)-5-formamido-4-imidazolecarboxamide (R04560, EC 2.1.2.3). Catalysed by phosphoribosylaminoimidazolecarboxamide formyltransferase / IMP cyclohydrolase: purH (V6P94_00360).

[Other genes on the map]
- gcvP (V6P94_12290): glycine cleavage system P protein (glycine dehydrogenase) [K00281; EC 1.4.4.2]
- gcvP (V6P94_21835): glycine cleavage system P protein (glycine dehydrogenase) [K00281; EC 1.4.4.2]
- lpdA (V6P94_11160): dihydrolipoyl dehydrogenase [K00382; EC 1.8.1.4]
- lpdA (V6P94_19005): dihydrolipoyl dehydrogenase [K00382; EC 1.8.1.4]
- gcvH (V6P94_02220): glycine cleavage system H protein [K02437]
- gcvH (V6P94_12285): glycine cleavage system H protein [K02437]
- gcvH (V6P94_21830): glycine cleavage system H protein [K02437]

[Modules complete in this genome]
- Betaine biosynthesis, choline => betaine (M00555)
- Glycine cleavage system (M00621)
